# Tryptophan metabolism - Acinetobacter sp. A1-4-2
KEGG pathway acaz00380
Organism: Acinetobacter sp. A1-4-2 (Prokaryotes > Bacteria > other Gammaproteobacteria > Acinetobacter)
Derived from the reference map by orthology, which does not show that the pathway is active here.
Only part of this genome's gene assignments is listed here.
Class: Metabolism > Amino acid metabolism

Reactions:
* 3-Hydroxyanthranilate => Cinnavalininate. 2 3-Hydroxyanthranilate + 4 Oxygen <=> Cinnavalininate + 2 Superoxide + 2 Hydrogen peroxide + 2 H+ (R02670, EC 1.11.1.21, 1.11.1.6). Catalysed by catalase: katE (ABJ384_07805); catalase-peroxidase: katG (ABJ384_12870).
* 2-Oxoadipate => Glutaryl-CoA. 2-Oxoadipate + CoA + NAD+ <=> Glutaryl-CoA + CO2 + NADH + H+ (R01933, EC 1.2.1.-). Catalysed by 2-oxoglutarate dehydrogenase E2 component (dihydrolipoamide succinyltransferase): odhB (ABJ384_10765).
* Crotonoyl-CoA => (S)-3-Hydroxybutanoyl-CoA. (S)-3-Hydroxybutanoyl-CoA <=> Crotonoyl-CoA + H2O (R03026, EC 4.2.1.17). Catalysed by 3-hydroxyacyl-CoA dehydrogenase / enoyl-CoA hydratase / 3-hydroxybutyryl-CoA epimerase / enoyl-CoA isomerase: fadB (ABJ384_01060).
* (S)-3-Hydroxybutanoyl-CoA => Acetoacetyl-CoA. (S)-3-Hydroxybutanoyl-CoA + NAD+ <=> Acetoacetyl-CoA + NADH + H+ (R01975, EC 1.1.1.35). Catalysed by 3-hydroxyacyl-CoA dehydrogenase / enoyl-CoA hydratase / 3-hydroxybutyryl-CoA epimerase / enoyl-CoA isomerase: fadB.
* Acetoacetyl-CoA => Acetyl-CoA. 2 Acetyl-CoA <=> CoA + Acetoacetyl-CoA (R00238, EC 2.3.1.9). Catalysed by acetyl-CoA C-acetyltransferase: ABJ384_07405.
